Cardiolipin Biosynthesis CL(8:0/12:0/i-16:0/20:0) (SMP0305314)

Organism: Mus musculus
Category: Metabolite Pathway / Metabolic

Description
Cardiolipin (CL) is an important component of the inner mitochondrial membrane where it constitutes about 20% of the total lipid composition. It is essential for the optimal function of numerous enzymes that are involved in mitochondrial energy metabolism (Wikipedia). Cardiolipin biosynthesis occurs mainly in the mitochondria, but there also exists an alternative synthesis route for CDP-diacylglycerol that takes place in the endoplasmic reticulum. This second route may supplement this pathway. All membrane-localized enzymes are coloured dark green in the image. First, dihydroxyacetone phosphate (or glycerone phosphate) from glycolysis is used by the cytosolic enzyme glycerol-3-phosphate dehydrogenase [NAD(+)] to synthesize sn-glycerol 3-phosphate. Second, the mitochondrial outer membrane enzyme glycerol-3-phosphate acyltransferase esterifies an acyl-group to the sn-1 position of sn-glycerol 3-phosphate to form 1-acyl-sn-glycerol 3-phosphate (lysophosphatidic acid or LPA). Third, the enzyme 1-acyl-sn-glycerol-3-phosphate acyltransferase converts LPA into phosphatidic acid (PA or 1,2-diacyl-sn-glycerol 3-phosphate) by esterifying an acyl-group to the sn-2 position of the glycerol backbone. PA is then transferred to the inner mitochondrial membrane to continue cardiolipin synthesis. Fourth, magnesium-dependent phosphatidate cytidylyltransferase catalyzes the conversion of PA into CDP-diacylglycerol. Fifth, CDP-diacylglycerol--glycerol-3-phosphate 3-phosphatidyltransferase synthesizes phosphatidylglycerophosphate (PGP). Sixth, phosphatidylglycerophosphatase and protein-tyrosine phosphatase dephosphorylates PGP to form phosphatidylglycerol (PG). Last, cardiolipin synthase catalyzes the synthesis of cardiolipin by transferring a phosphatidyl group from a second CDP-diacylglycerol to PG. It requires a divalent metal cation cofactor.

References
PMID 3027100, PMID 3755721, PMID 3015943, PMID 1721057, PMID 16682971, PMID 16141072